A KEGG organism pathway
Organism: Acetobacter pasteurianus IFO 3283-01-42C (Prokaryotes > Bacteria > Alphaproteobacteria > Acetobacter)
Derived from the reference map by orthology, which does not show that the pathway is active here.

Reaction sequence 1 (genes listed for only part of it)
Step 1: UDP-N-acetyl-alpha-D-glucosamine => UDP-3-O-(3-hydroxytetradecanoyl)-N-acetylglucosamine. (3R)-3-Hydroxytetradecanoyl-[acyl-carrier protein] + UDP-N-acetyl-alpha-D-glucosamine <=> Acyl-carrier protein + UDP-3-O-(3-hydroxytetradecanoyl)-N-acetylglucosamine (R04567, EC 2.3.1.129). Catalysed by UDP-N-acetylglucosamine acyltransferase: APA42C_06600.
Step 2: UDP-3-O-(3-hydroxytetradecanoyl)-N-acetylglucosamine => UDP-3-O-(3-hydroxytetradecanoyl)-D-glucosamine. UDP-3-O-(3-hydroxytetradecanoyl)-N-acetylglucosamine + H2O <=> UDP-3-O-(3-hydroxytetradecanoyl)-D-glucosamine + Acetate (R04587, EC 3.5.1.108). Catalysed by UDP-3-O-[3-hydroxymyristoyl] N-acetylglucosamine deacetylase: APA42C_19060.
Step 3: UDP-3-O-(3-hydroxytetradecanoyl)-D-glucosamine => UDP-2,3-bis(3-hydroxytetradecanoyl)glucosamine. UDP-3-O-(3-hydroxytetradecanoyl)-D-glucosamine + (3R)-3-Hydroxytetradecanoyl-[acyl-carrier protein] <=> UDP-2,3-bis(3-hydroxytetradecanoyl)glucosamine + Acyl-carrier protein (R04550, EC 2.3.1.191). Catalysed by UDP-3-O-[3-hydroxymyristoyl] glucosamine N-acyltransferase: APA42C_06580.
Step 4: UDP-2,3-bis(3-hydroxytetradecanoyl)glucosamine => Lipid X. UDP-2,3-bis(3-hydroxytetradecanoyl)glucosamine + H2O <=> UMP + Lipid X (R04549, EC 3.6.1.54). Catalysed by UDP-2,3-diacylglucosamine hydrolase: APA42C_06610.
Step 5: UDP-2,3-bis(3-hydroxytetradecanoyl)glucosamine + Lipid X => Lipid A disaccharide. UDP-2,3-bis(3-hydroxytetradecanoyl)glucosamine + Lipid X <=> UDP + Lipid A disaccharide (R04606, EC 2.4.1.182). Catalysed by lipid-A-disaccharide synthase: APA42C_17390.
Step 6: Lipid A disaccharide => 2,3,2'3'-Tetrakis(3-hydroxytetradecanoyl)-D-glucosaminyl-1,6-beta-D-glucosamine 1,4'-bisphosphate. ATP + Lipid A disaccharide <=> ADP + 2,3,2'3'-Tetrakis(3-hydroxytetradecanoyl)-D-glucosaminyl-1,6-beta-D-glucosamine 1,4'-bisphosphate (R04657, EC 2.7.1.130). Catalysed by tetraacyldisaccharide 4'-kinase: APA42C_11680.
Step 7: 2,3,2'3'-Tetrakis(3-hydroxytetradecanoyl)-D-glucosaminyl-1,6-beta-D-glucosamine 1,4'-bisphosphate => 3-Deoxy-D-manno-octulosonyl-lipid IV(A). 2,3,2'3'-Tetrakis(3-hydroxytetradecanoyl)-D-glucosaminyl-1,6-beta-D-glucosamine 1,4'-bisphosphate + CMP-3-deoxy-D-manno-octulosonate <=> 3-Deoxy-D-manno-octulosonyl-lipid IV(A) + CMP (R04658, EC 2.4.99.12). Catalysed by 3-deoxy-D-manno-octulosonic-acid transferase: APA42C_11670.
Step 8: 3-Deoxy-D-manno-octulosonyl-lipid IV(A) => KDO2-lipid IVA. 3-Deoxy-D-manno-octulosonyl-lipid IV(A) + CMP-3-deoxy-D-manno-octulosonate <=> KDO2-lipid IVA + CMP (R05074, EC 2.4.99.13). Catalysed by 3-deoxy-D-manno-octulosonic-acid transferase: APA42C_11670.
Step 9: KDO2-lipid IVA => Lauroyl-KDO2-lipid IV(A). Dodecanoyl-[acyl-carrier protein] + KDO2-lipid IVA <=> Lauroyl-KDO2-lipid IV(A) + Acyl-carrier protein (R05146, EC 2.3.1.241). Catalysed by Kdo2-lipid IVA lauroyltransferase/acyltransferase: APA42C_11690.
Step 10: Lauroyl-KDO2-lipid IV(A) => KDO2-lipid A. Reaction R05075. No gene is listed for this step.

Further reactions
* 4'-Dephosphorylated 1-PEtN-KDO-lipid A => H. pylori KDO-lipid A. 4'-Dephosphorylated 1-PEtN-KDO-lipid A + H2O <=> H. pylori KDO-lipid A + (R)-3-(Tetradecanoyloxy)hexadecanoic acid (R12204, EC 3.1.1.-). Catalysed by lipid A 3-O-deacylase: APA42C_11830.
* KDO2-lipid A => 3'-O-Deacylated KDO2-lipid A. KDO2-lipid A + H2O <=> 3'-O-Deacylated KDO2-lipid A + (R)-3-(Tetradecanoyloxy)tetradecanoic acid (R12196, EC 3.1.1.-). Catalysed by lipid A 3-O-deacylase: APA42C_11830.
* Octadecanoyl-[acyl-carrier protein] + H. pylori KDO2-lipid IVA <=> Stearoyl-KDO2-lipid IVA + Acyl-carrier protein (R12193, EC 2.3.1.-). Catalysed by Kdo2-lipid IVA lauroyltransferase/acyltransferase: APA42C_11690.
* 3-Deoxy-D-manno-octulosonyl-lipid IV(A) + CMP-3-deoxy-D-manno-octulosonate <=> Di[3-deoxy-D-manno-octulosonyl]-lipid IV(A) + CMP (R06285, EC 2.4.99.13). Catalysed by 3-deoxy-D-manno-octulosonic-acid transferase: APA42C_11670.

Name of this pathway: Lipopolysaccharide biosynthesis - Acetobacter pasteurianus IFO 3283-01-42C
KEGG pathway apw00540
Class: Metabolism > Glycan biosynthesis and metabolism
